Path2Models BMID000000140611: Retinol metabolism
Organism: Thiomicrospira crunogena (strain XCL-2)
3 reactions and 2 genes.
The model assigns no subsystems; reactions are grouped by the KEGG pathway of their KEGG reaction, so a group may be only a fragment of its pathway. Arrows are two-way because the pipeline did not curate directions.

1. retinol:NAD+ oxidoreductase, EC 1.1.1.1, 1.1.1.105
   H(+) + NADH(2-) + retinal <-> all-trans-retinol + NAD(+)  (intracellular)
   Genes: Tcr_0211
   KEGG R02124

2. retinol: NADP+ oxidoreductase, EC 1.1.1.-, 1.1.1.105, 1.1.1.300
   H(+) + retinal + NADPH <-> all-trans-retinol + NADP(+)  (intracellular)
   Genes: Tcr_0211
   KEGG R08379

3. retinyl-palmitate palmitohydrolase, EC 3.1.1.-, 3.1.1.1, 3.1.1.13, 3.1.1.21, 3.1.1.3, 3.1.1.64
   H2O + all-trans-retinyl palmitate <-> H(+) + palmitate + all-trans-retinol  (intracellular)
   Genes: MetaCyc_GHE8_1896_MONOMER
   KEGG R02368

Genes: Tcr_0211, MetaCyc_GHE8_1896_MONOMER